One subsystem of SRR9205541.asm1 (Gibbons-Lab/2021_microbiome_course_data), a genome-scale metabolic model of an organism or community that the file does not name: 5 reactions and 4 genes.
The model file names no subsystems; reactions are grouped by the subsystem or pathway that their identifiers have in BiGG, VMH, KEGG or MetaCyc, so a group may be only a fragment of its pathway.

reaction | equation | compartment | EC | gene rule | PMID
Allantoinase | Allantoin + H2O => Allantoate + H+ | cytosol | 3.5.2.5 | k141_19_45 | -
Glutamate dehydrogenase (NAD) | L-Glutamate + H2O + NAD+ <=> 2-Oxoglutarate + 2 H+ + NADH + Ammonia | cytosol | 1.4.1.2, 1.4.1.3, 1.4.1.4 | k141_41_37 | -
Glycine cleavage system, cytosol | CO2 + 5,10-Methylenetetrahydrofolate + NADH + Ammonium => Glycine + NAD+ + 5,6,7,8-Tetrahydrofolate | cytosol | 1.4.4.2, 1.8.1.4, 2.1.2.10 | k141_19_208 | -
NADH:flavorubredoxin oxidoreductase | H+ + NADH + 2 Nitric oxide => H2O + Nitrous oxide + NAD+ | cytosol | 1.7.1.14 | k141_64_51 | -
Ureidoglycolate hydrolase | H2O + 2 H+ + (-)-Ureidoglycolate => CO2 + Glyoxylate + 2 Ammonium | cytosol | 3.5.1.116, 3.5.3.19 | - | -

Genes: k141_19_45, k141_41_37, k141_19_208, k141_64_51

Subsystem: Nitrogen metabolism